Bradyrhizobium_sp__Leaf396_SEED_model (roschlec/phdproject): beta-Alanine metabolism
Organism: Bradyrhizobium sp. Leaf396
8 reactions and 41 genes.
The model file names no subsystems; reactions are grouped by the subsystem or pathway that their identifiers have in BiGG, VMH, KEGG or MetaCyc, so a group may be only a fragment of its pathway.

reaction | equation | compartment | EC | gene rule | PMID
3 Oxopropanoate NAD plus oxidoreductase decarboxylating CoA acetylating | NAD + CoA + 3-Oxopropanoate <=> NADH + CO2 + Acetyl-CoA | cytosol_0 | 1.2.1.18, 1.2.1.27 | fig|1736363.4.peg.850 | -
rxn02261 | CoA + 2 H+ + Hydracrylic acid <=> H2O + 3-Hydroxypropanoyl-CoA | cytosol_0 | 3.1.2.4 | fig|1736363.4.peg.848 | -
3-Hydroxypropionyl-CoA hydro-lyase | 3-Hydroxypropanoyl-CoA <=> H2O + Acrylyl-CoA | cytosol_0 | 4.2.1.116, 4.2.1.17 | fig|1736363.4.peg.7413 or fig|1736363.4.peg.3535 or fig|1736363.4.peg.6045 or fig|1736363.4.peg.1819 or fig|1736363.4.peg.7403 or fig|1736363.4.peg.6634 or fig|1736363.4.peg.4325 or fig|1736363.4.peg.3712 or fig|1736363.4.peg.6042 or fig|1736363.4.peg.3457 or fig|1736363.4.peg.6279 or fig|1736363.4.peg.1817 or fig|1736363.4.peg.7011 or fig|1736363.4.peg.5122 or fig|1736363.4.peg.2078 or fig|1736363.4.peg.3397 or fig|1736363.4.peg.5957 or fig|1736363.4.peg.6036 or fig|1736363.4.peg.3471 or fig|1736363.4.peg.1533 or fig|1736363.4.peg.5507 or fig|1736363.4.peg.7454 or fig|1736363.4.peg.7432 or fig|1736363.4.peg.3682 or fig|1736363.4.peg.1674 or fig|1736363.4.peg.1323 or fig|1736363.4.peg.7463 | -
beta alanyl CoA ammonia lyase acryloyl CoA forming | beta-Alanyl-CoA <=> NH3 + Acrylyl-CoA | cytosol_0 | 4.3.1.6 | fig|1736363.4.peg.4281 | -
L-Alanine:3-oxopropanoate aminotransferase | L-Alanine + 3-Oxopropanoate <=> Pyruvate + beta-Alanine | cytosol_0 | 2.6.1.18 | fig|1736363.4.peg.2068 | -
3 aminopropanal NAD plus oxidoreductase | NADH + 2 H+ + beta-Alanine <=> H2O + NAD + 3-Aminopropanal | cytosol_0 | 1.2.1.-, 1.2.1.19, 1.2.1.3 | fig|1736363.4.peg.3415 or fig|1736363.4.peg.5586 or fig|1736363.4.peg.4463 or fig|1736363.4.peg.1522 or fig|1736363.4.peg.6774 or fig|1736363.4.peg.5585 or fig|1736363.4.peg.2720 or fig|1736363.4.peg.2563 | -
Pantoate beta alanine ligase AMP forming | ATP + beta-Alanine + Pantoate => PPi + AMP + 2 H+ + PAN | cytosol_0 | 6.3.2.1 | fig|1736363.4.peg.6063 | -
L aspartate 1 carboxy lyase beta alanine forming | L-Aspartate + H+ => CO2 + beta-Alanine | cytosol_0 | 4.1.1.11, 4.1.1.15 | fig|1736363.4.peg.4361 | -